combined_model (LewisLabUCSD/celegans_reconciliation): Collagen biosynthesis
Organism: an organism or community that the file does not name
9 reactions and 20 genes.

1. Procollagen synthesis (unmodified protein) (RCC0170)
   0.324 ATP + 2.324 H2O + 2 GTP + 0.022921 L-Tyrosyl-tRNA(Tyr) + 0.017249 L-Methionyl-tRNA (Met) + 0.051072 L-Seryl-tRNA(Ser) + 0.049284 L-Aspartyl-tRNA(Asp) + 0.195952 Glycyl-tRNA(Gly) + 0.167533 L-Prolyl-tRNA(Pro) + 0.027047 L-Cysteinyl-tRNA(Cys) + 0.049537 L-Glutamyl-tRNA(Glu) + 0.046288 L-Glutaminyl-tRNA(Gln) + 0.033015 L-Asparaginyl-tRNA(Asn) + 0.048116 L-Arginyl-tRNA(Arg) + 0.004785 L-Tryptophanyl-tRNA(Trp) + 0.017276 L-Phenylalanyl-tRNA(Phe) + 0.014203 L-Histidyl-tRNA(His) + 0.042924 L-Threonyl-tRNA(Thr) + 0.033232 L-Leucyl-tRNA(Leu) + 0.027694 L-Isoleucyl-tRNA(Ile) + 0.036365 L-Lysine-tRNA (Lys) + 0.072072 L-Alanyl-tRNA(Ala) + 0.043435 L-Valyl-tRNA(Val) -> 0.324 ADP + 2.324 H+ + 2.324 Phosphate + 2 GDP + 0.006239 procollagen-L-lysine + 0.022921 tRNA(Tyr) + 0.017249 tRNA(Met) + 0.051072 tRNA(Ser) + 0.049284 tRNA(Asp) + 0.195952 tRNA(Gly) + 0.167533 tRNA(Pro) + 0.027047 tRNA(Cys) + 0.049537 tRNA (Glu) + 0.046288 tRNA(Gln) + 0.033015 tRNA(Asn) + 0.048116 tRNA(Arg) + 0.004785 tRNA(Trp) + 0.017276 tRNA(Phe) + 0.014203 tRNA(His) + 0.042924 tRNA(Thr) + 0.033232 tRNA(Leu) + 0.027694 tRNA(Ile) + 0.036365 tRNA(Lys) + 0.072072 tRNA(Ala) + 0.043435 tRNA(Val) + 0.072079 Procollagen L-proline (to be modified) + 0.921682 Procollagen (unmodified portion)  (cytosol)
   Genes: NA

2. Procollagen synthesis (modified protein) (RCC0171)
   0.006239 procollagen-5-hydroxy-L-lysine + 0.072079 Procollagen trans-4-hydroxy-L-proline + 0.921682 Procollagen (unmodified portion) -> Procollagen (modified protein)  (cytosol)
   Genes: NA

3. Procollagen registration (RCC0172)
   Procollagen (modified protein) -> Procollagen (with di-Sulfide bridges for registration)  (cytosol)
   Genes: pdi-1 or pdi-2 or pdi-3 or pdi-6 or C14B9.2 or M04D5.1 or Y49E10.4 or ZK973.11

4. Procollagen trimerization (RCC0173)
   3 Procollagen (with di-Sulfide bridges for registration) -> Procollagen (trimerized)  (cytosol)
   Genes: TBD

5. Tropocollagen formation (RCC0174)
   Procollagen (trimerized) -> 0.99814 Tropocollagen + 0.00186 Tropocollagen L-tyrosine (to be cross-linked)  (cytosol)
   Genes: dpy-31 and bli-4

6. Collagen formation (RCC0176)
   0.99814 Tropocollagen + 0.00186 Tropocollagen L-tyrosine (cross-linked) -> Collagen  (cytosol)
   Genes: NA

7. Tropocollagen crosslinking by dual oxidase (RCC0175)
   H+ + NADPH + O2 + 2 Tropocollagen L-tyrosine (to be cross-linked) -> 2 H2O + NADP+ + 2 Tropocollagen L-tyrosine (cross-linked)  (cytosol)
   Genes: bli-3

8. Protein lysine,2-oxoglutarate:oxygen oxidoreductase (5-hydroxylating) (RC03376)
   2-Oxoglutarate + O2 + procollagen-L-lysine <-> CO2 + procollagen-5-hydroxy-L-lysine + Succinate  (cytosol)
   Genes: let-268

9. Procollagen-L-proline,2-oxoglutarate:oxygen oxidoreductase (4-hydroxylating) (RC03219)
   2-Oxoglutarate + O2 + Procollagen L-proline (to be modified) -> CO2 + Succinate + Procollagen trans-4-hydroxy-L-proline  (cytosol)
   Genes: C14E2.4 or Y43F8B.19 or dpy-18 or phy-2 or phy-3 or phy-4